SRR9220595.asm1 (Gibbons-Lab/2021_microbiome_course_data): Fatty acid synthesis
Organism: an organism or community that the file does not name
4 reactions and 8 genes.
The model file names no subsystems; reactions are grouped by the subsystem or pathway that their identifiers have in BiGG, VMH, KEGG or MetaCyc, so a group may be only a fragment of its pathway.

- Dodecanoyl-ACP (n-C12:0ACP) + 2 H+ + Malonyl-[acyl-carrier protein] + NADPH => Acyl carrier protein + CO2 + H2O + NADP+ + Cis-tetradec-7-enoyl-[acyl-carrier protein] (n-C14:1) in the cytosol. Fatty acid biosynthesis (n-C14:1), encoded by (k141_345_61 and k141_345_62 and k141_345_64 and k141_461_220) or (k141_345_61 and k141_345_64 and k141_429_39 and k141_461_220).
- Acetyl-CoA + 23 H+ + 8 Malonyl CoA + 16 NADPH => 8 CO2 + 9 CoA + 7 H2O + 16 NADP+ + Octadecanoate (n-C18:0) in the cytosol. B-ketoacyl synthetase (octadecanoate) (EC 2.3.1.41), encoded by (k141_106_84 and k141_345_60 and k141_345_61 and k141_345_62 and k141_345_64) or (k141_345_60 and k141_345_61 and k141_345_62 and k141_345_64 and k141_461_220 and k141_745_257).
- Acetyl-CoA + 22 H+ + 8 Malonyl CoA + 15 NADPH => 8 CO2 + 9 CoA + 7 H2O + 15 NADP+ + Octadecenoate (n-C18:1) in the cytosol. B-ketoacyl synthetase (n-C18:1), encoded by (k141_106_84 and k141_345_60 and k141_345_61 and k141_345_62 and k141_345_64) or (k141_345_60 and k141_345_61 and k141_345_62 and k141_345_64 and k141_461_220 and k141_745_257).
- Acetyl-CoA + 19 H+ + 7 Malonyl CoA + 13 NADPH => 7 CO2 + 8 CoA + 6 H2O + Hexadecenoate (n-C16:1) + 13 NADP+ in the cytosol. B-ketoacyl synthetase (n-C16:1), encoded by (k141_106_84 and k141_345_60 and k141_345_61 and k141_345_62 and k141_345_64) or (k141_345_60 and k141_345_61 and k141_345_62 and k141_345_64 and k141_461_220 and k141_745_257).

Genes: k141_345_61, k141_345_62, k141_345_64, k141_461_220, k141_429_39, k141_106_84, k141_345_60, k141_745_257